# Cardiolipin Biosynthesis CL(13:0/13:0/15:0/17:0) (SMP0303089)

Organism: Mus musculus
Category: Metabolite Pathway / Metabolic

## Description
Cardiolipin (CL) is an important component of the inner mitochondrial membrane where it constitutes about 20% of the total lipid composition. It is essential for the optimal function of numerous enzymes that are involved in mitochondrial energy metabolism (Wikipedia). Cardiolipin biosynthesis occurs mainly in the mitochondria, but there also exists an alternative synthesis route for CDP-diacylglycerol that takes place in the endoplasmic reticulum. This second route may supplement this pathway. All membrane-localized enzymes are coloured dark green in the image. First, dihydroxyacetone phosphate (or glycerone phosphate) from glycolysis is used by the cytosolic enzyme glycerol-3-phosphate dehydrogenase [NAD(+)] to synthesize sn-glycerol 3-phosphate. Second, the mitochondrial outer membrane enzyme glycerol-3-phosphate acyltransferase esterifies an acyl-group to the sn-1 position of sn-glycerol 3-phosphate to form 1-acyl-sn-glycerol 3-phosphate (lysophosphatidic acid or LPA). Third, the enzyme 1-acyl-sn-glycerol-3-phosphate acyltransferase converts LPA into phosphatidic acid (PA or 1,2-diacyl-sn-glycerol 3-phosphate) by esterifying an acyl-group to the sn-2 position of the glycerol backbone. PA is then transferred to the inner mitochondrial membrane to continue cardiolipin synthesis. Fourth, magnesium-dependent phosphatidate cytidylyltransferase catalyzes the conversion of PA into CDP-diacylglycerol. Fifth, CDP-diacylglycerol--glycerol-3-phosphate 3-phosphatidyltransferase synthesizes phosphatidylglycerophosphate (PGP). Sixth, phosphatidylglycerophosphatase and protein-tyrosine phosphatase dephosphorylates PGP to form phosphatidylglycerol (PG). Last, cardiolipin synthase catalyzes the synthesis of cardiolipin by transferring a phosphatidyl group from a second CDP-diacylglycerol to PG. It requires a divalent metal cation cofactor.

## Proteins
Glycerol-3-phosphate dehydrogenase [NAD(+)], cytoplasmic (Gpd1, P13707); Glycerol-3-phosphate dehydrogenase [NAD(+)], cytoplasmic (Gpd1, Q5DTS5); 1-Acyl-sn-glycerol-3-phosphate acyltransferase epsilon (Agpat5, Q9D1E8); 1-acyl-sn-glycerol-3-phosphate acyltransferase epsilon (Agpat5, Q8CGN6); Phosphatidate cytidylyltransferase 2 (Cds2, Q99L43); Phosphatidate cytidylyltransferase 2 (Cds2, Q6NSU1); CDP-diacylglycerol--glycerol-3-phosphate 3-phosphatidyltransferase, mitochondrial (Pgs1, Q8BHF7); CDP-diacylglycerol--glycerol-3-phosphate 3-phosphatidyltransferase, mitochondrial (Pgs1, Q8R4R7); Phosphatidylglycerophosphatase and protein-tyrosine phosphatase 1 (Ptpmt1, Q66GT5); Phosphatidylglycerophosphatase and protein-tyrosine phosphatase 1 (Ptpmt1, Q9D622); Glycerol-3-phosphate acyltransferase; Cardiolipin synthase

## Genes in the diagram
Gpam, Crls1

## Metabolites
Coenzyme A; Cytidine monophosphate; Cytidine triphosphate; Dihydroxyacetone phosphate; Glycerol 3-phosphate; Hydrogen Ion; NAD; NADH; PG(16:0/16:0); Phosphate; Pyrophosphate; Tridecanoyl-CoA; Water

## Reactions among these elements
1. Dihydroxyacetone phosphate + NADH => Glycerol 3-phosphate + NAD; catalyst: Glycerol-3-phosphate dehydrogenase [NAD(+)], cytoplasmic (Gpd1)

## References
PMID 3027100, PMID 3755721, PMID 3015943, PMID 1721057, PMID 16682971, PMID 16141072